# Homologous recombination - Pedobacter sp. WC2423
KEGG pathway pedo03440
Organism: Pedobacter sp. WC2423 (Prokaryotes > Bacteria > Bacteroidota > Pedobacter)
The steps and any description are KEGG's general ones. This genome's genes are matched to them by orthology.
Only part of this genome's gene assignments is listed here.
Class: Genetic Information Processing > Replication and repair

Homologous recombination (HR) is essential for the accurate repair of DNA double-strand breaks (DSBs), potentially lethal lesions. HR takes place in the late S-G2 phase of the cell cycle and involves the generation of a single-stranded region of DNA, followed by strand invasion, formation of a Holliday junction, DNA synthesis using the intact strand as a template, branch migration and resolution. It is investigated that RecA/Rad51 family proteins play a central role. The breast cancer susceptibility protein Brca2 and the RecQ helicase BLM (Bloom syndrome mutated) are tumor suppressors that maintain genome integrity, at least in part, through HR.

[Genes]
* pnp (AB3G38_03595): polyribonucleotide nucleotidyltransferase [K00962; EC 2.7.7.8]
* ruvC (AB3G38_18605): crossover junction endodeoxyribonuclease RuvC [K01159; EC 3.1.21.10]
* dnaB (AB3G38_05665): replicative DNA helicase [K02314; EC 5.6.2.3]
* dnaG (AB3G38_18265): DNA primase [K02316; EC 2.7.7.101]
* polA (AB3G38_16405): DNA polymerase I [K02335; EC 2.7.7.7]
* dnaE (AB3G38_02715): DNA polymerase III subunit alpha [K02337; EC 2.7.7.7]
* dnaE (AB3G38_04725): DNA polymerase III subunit alpha [K02337; EC 2.7.7.7]
* dnaE (AB3G38_20660): DNA polymerase III subunit alpha [K02337; EC 2.7.7.7]
* dnaN (AB3G38_12150): DNA polymerase III subunit beta [K02338; EC 2.7.7.7]
* holA (AB3G38_21450): DNA polymerase III subunit delta [K02340; EC 2.7.7.7]
* AB3G38_03760: exonuclease domain-containing protein [K02342; EC 2.7.7.7]
* AB3G38_09455: exonuclease domain-containing protein [K02342; EC 2.7.7.7]
* ruvB (AB3G38_03790): holliday junction DNA helicase RuvB [K03551; EC 5.6.2.4]
* recA (AB3G38_13570): recombination protein RecA [K03553]
* recO (AB3G38_19010): DNA repair protein RecO (recombination protein O) [K03584]
* recF (AB3G38_19255): DNA replication and repair protein RecF [K03629]
* recN (AB3G38_21075): DNA repair protein RecN (Recombination protein N) [K03631]
* recQ (AB3G38_05645): DNA helicase RecQ [K03654; EC 5.6.2.4]
* recG (AB3G38_17720): ATP-dependent DNA helicase RecG [K03655; EC 5.6.2.4]
* priA (AB3G38_24350): primosomal protein N' (replication factor Y) (superfamily II helicase) [K04066; EC 5.6.2.4]
* recJ (AB3G38_14065): single-stranded-DNA-specific exonuclease [K07462; EC 3.1.-.-]
